BiGGr 562_29033: Inorganic Ion Transport and Metabolism
Organism: Escherichia coli (genome 562.29033)
68 reactions and 68 genes.
The model file names no subsystems; reactions are grouped by the subsystem or pathway that their identifiers have in BiGG, VMH, KEGG or MetaCyc, so a group may be only a fragment of its pathway.

reaction | equation | compartment | EC | gene rule | PMID
SULabcpp: sulfate transport via ABC system (periplasm) | ATP(4-) [cytosol] + H2O [cytosol] + sulfate [periplasm] => ADP(3-) [cytosol] + hydron [cytosol] + phosphate [cytosol] + sulfate [cytosol] | several | 3.6.3.25 | (IHPHHPKO_03293 and IHPHHPKO_03294 and IHPHHPKO_03292 and IHPHHPKO_03295) or (IHPHHPKO_01535 and IHPHHPKO_01536 and IHPHHPKO_01534) or (IHPHHPKO_03292 and IHPHHPKO_03293 and IHPHHPKO_03294 and IHPHHPKO_00174) | -
NO2t2rpp: nitrite transport in via proton symport, reversible (periplasm) | hydron [periplasm] + nitrite [periplasm] <=> hydron [cytosol] + nitrite [cytosol] | several | - | IHPHHPKO_02096 or IHPHHPKO_04265 | -
CLt3_2pp: chloride transport out via proton antiport (2:1) (periplasm) | 2 chloride [periplasm] + hydron [cytosol] => 2 chloride [cytosol] + hydron [periplasm] | several | - | IHPHHPKO_00915 | -
Kt2pp: potassium transport in via proton symport (periplasm) | hydron [periplasm] + potassium(1+) [periplasm] => hydron [cytosol] + potassium(1+) [cytosol] | several | - | (IHPHHPKO_00103 and IHPHHPKO_02169 and IHPHHPKO_04186) or IHPHHPKO_02124 or IHPHHPKO_00006 | -
SELGTHR: selenate glutathione reductase | 4 glutathionate(1-) + 2 hydron + selenite(2-) => selenodiglutathione(2-) + glutathione disulfide(2-) + 3 H2O | cytosol | - | - | -
SELGTHR2: selenate glutathione reductase II | selenodiglutathione(2-) + hydron + NADPH(4-) => glutathioselenol(1-) + glutathionate(1-) + NADP(3-) | cytosol | - | - | -
SELGTHR3: selenate glutathione reductase III | glutathioselenol(1-) + NADPH(4-) => glutathionate(1-) + NADP(3-) + selanide | cytosol | - | - | -
ASR: arsenate reductase | arsenate(3-) + 2 glutathionate(1-) => arsenite(3-) + glutathione disulfide(2-) + H2O | cytosol | 1.20.4.1 | IHPHHPKO_03359 | -
MG2t3_2pp: magnesium (Mg+2) transport in/out via proton antiport (periplasm) | 2 hydron [cytosol] + magnesium(2+) [periplasm] <=> 2 hydron [periplasm] + magnesium(2+) [cytosol] | several | - | - | -
ARBTNtpp: aerobactin secretion (to periplasm) | aerobactinate(3-) [cytosol] + hydron [periplasm] => aerobactinate(3-) [periplasm] + hydron [cytosol] | several | - | - | -
FEENTERtex: enterochelin transport (secretion periplasm) | enterobactin [periplasm] + hydron [periplasm] => enterobactin [extracellular space] + hydron [cytosol] | several | - | IHPHHPKO_03938 | -
FEROpp: ferroxidase | 4 iron(2+) + 4 hydron + dioxygen => 4 iron(3+) + 2 H2O | periplasm | 1.16.3.1 | IHPHHPKO_00883 or IHPHHPKO_04233 | -
FE3abcpp: iron (III) transport via ABC system (periplasm to cytoplasm) | ATP(4-) [cytosol] + iron(3+) [periplasm] + H2O [cytosol] => ADP(3-) [cytosol] + iron(3+) [cytosol] + hydron [cytosol] + phosphate [cytosol] | several | 3.6.3.30 | - | -
CD2t3pp: cadmium (Cd+2) transport out via proton antiport (periplasm) | cadmium(2+) [cytosol] + hydron [periplasm] => cadmium(2+) [periplasm] + hydron [cytosol] | several | - | IHPHHPKO_00171 or IHPHHPKO_01523 | -
CD2tpp: cadmium (+2) transport in via permease (no H+) | cadmium(2+) [periplasm] => cadmium(2+) [cytosol] | several | - | IHPHHPKO_03942 | -
CD2abcpp: Cadmium (Cd+2) ABC transporter (periplasm) | ATP(4-) [cytosol] + cadmium(2+) [cytosol] + H2O [cytosol] => ADP(3-) [cytosol] + cadmium(2+) [periplasm] + hydron [cytosol] + phosphate [cytosol] | several | 3.6.3.3, 3.6.3.46 | IHPHHPKO_04365 | -
FE2t2pp: iron (II) transport in via proton symport (periplasm) | iron(2+) [periplasm] + hydron [periplasm] => iron(2+) [cytosol] + hydron [cytosol] | several | - | IHPHHPKO_03263 | -
FE2t3pp: iron (Fe+2) transport out via proton antiport (periplasm) | iron(2+) [cytosol] + hydron [periplasm] => iron(2+) [periplasm] + hydron [cytosol] | several | - | IHPHHPKO_00171 | -
FE2abcpp: iron (II) transport via ABC system (periplasm) | ATP(4-) [cytosol] + iron(2+) [periplasm] + H2O [cytosol] => ADP(3-) [cytosol] + iron(2+) [cytosol] + hydron [cytosol] + phosphate [cytosol] | several | - | IHPHHPKO_04306 | -
FE2tpp: iron (+2) transport in via permease (no H+) | iron(2+) [periplasm] => iron(2+) [cytosol] | several | - | IHPHHPKO_03942 | -
NAt3_1p5pp: sodium proton antiporter (H:NA is 1.5) (periplasm) | 3 hydron [periplasm] + 2 sodium(1+) [cytosol] => 3 hydron [cytosol] + 2 sodium(1+) [periplasm] | several | - | IHPHHPKO_02053 | -
CAt6pp: calcium / sodium antiporter (1:1) | calcium(2+) [cytosol] + sodium(1+) [periplasm] <=> calcium(2+) [periplasm] + sodium(1+) [cytosol] | several | - | IHPHHPKO_04089 | -
NAt3_2pp: sodium proton antiporter (H:NA is 2) (periplasm) | 2 hydron [periplasm] + sodium(1+) [cytosol] => 2 hydron [cytosol] + sodium(1+) [periplasm] | several | - | IHPHHPKO_00782 | -
NAt3pp: sodium transport out via proton antiport (cytoplasm to periplasm) | hydron [periplasm] + sodium(1+) [cytosol] => hydron [cytosol] + sodium(1+) [periplasm] | several | - | IHPHHPKO_01613 or IHPHHPKO_02088 | -
ZN2t3pp: zinc (Zn+2) transport out via proton antiport (periplasm) | hydron [periplasm] + zinc(2+) [cytosol] => hydron [cytosol] + zinc(2+) [periplasm] | several | - | IHPHHPKO_00171 or IHPHHPKO_01523 | -
ZNabcpp: zinc (Zn+2) transport via ABC system (periplasm) | ATP(4-) [cytosol] + H2O [cytosol] + zinc(2+) [periplasm] => ADP(3-) [cytosol] + hydron [cytosol] + phosphate [cytosol] + zinc(2+) [cytosol] | several | 3.6.3.5 | IHPHHPKO_02686 and IHPHHPKO_02685 and IHPHHPKO_02684 | -
ZN2abcpp: Zinc (Zn+2) ABC transporter, efflux (periplasm) | ATP(4-) [cytosol] + H2O [cytosol] + zinc(2+) [cytosol] => ADP(3-) [cytosol] + hydron [cytosol] + phosphate [cytosol] + zinc(2+) [periplasm] | several | 3.6.3.5 | IHPHHPKO_04365 | -
ZN2tpp: zinc transport in via permease (no H+) | zinc(2+) [periplasm] => zinc(2+) [cytosol] | several | - | IHPHHPKO_03942 | -
Kt3pp: potassium transport out via proton antiport (periplasm) | hydron [periplasm] + potassium(1+) [cytosol] => hydron [cytosol] + potassium(1+) [periplasm] | several | - | IHPHHPKO_04248 or IHPHHPKO_00811 or IHPHHPKO_02088 or IHPHHPKO_01613 | -
Kabcpp: Potassium ABC transporter (periplasm) | ATP(4-) [cytosol] + H2O [cytosol] + potassium(1+) [periplasm] => ADP(3-) [cytosol] + hydron [cytosol] + potassium(1+) [cytosol] + phosphate [cytosol] | several | 3.6.3.10, 3.6.3.12 | IHPHHPKO_01468 and IHPHHPKO_01467 and IHPHHPKO_01466 | -
HG2t3pp: mercury (Hg+2) transport out via proton antiport (periplasm) | hydron [periplasm] + mercury(2+) [cytosol] => hydron [cytosol] + mercury(2+) [periplasm] | several | - | IHPHHPKO_00171 | -
SO4t2pp: sulfate transport in via proton symport (periplasm to cytoplasm) | hydron [periplasm] + sulfate [periplasm] => hydron [cytosol] + sulfate [cytosol] | several | - | IHPHHPKO_03284 | -
CU1Opp: Cuprous Oxidase (Cu+1) | 4 copper(1+) + 4 hydron + dioxygen => 4 copper(2+) + 2 H2O | periplasm | 1.16.3 | IHPHHPKO_00883 | -
CU2tpp: copper transport in via permease (no H+) | copper(2+) [periplasm] => copper(2+) [cytosol] | several | - | IHPHHPKO_03942 | -
CU2abcpp: Copper (Cu+2) ABC transporter (periplasm) | ATP(4-) [cytosol] + copper(2+) [cytosol] + H2O [cytosol] => ADP(3-) [cytosol] + copper(2+) [periplasm] + hydron [cytosol] + phosphate [cytosol] | several | 3.6.3, 3.6.3.4 | IHPHHPKO_04365 | -
COBALT2t3pp: cobalt (Co+2) transport out via proton antiport (periplasm) | cobalt(2+) [cytosol] + hydron [periplasm] => cobalt(2+) [periplasm] + hydron [cytosol] | several | - | IHPHHPKO_01523 or IHPHHPKO_00171 | -
COBALT2tpp: cobalt transport in via permease (no H+) | cobalt(2+) [periplasm] => cobalt(2+) [cytosol] | several | - | IHPHHPKO_03942 or IHPHHPKO_00072 | -
COBALT2abcpp: Cobalt (Co+2) ABC transporter (periplasm) | ATP(4-) [cytosol] + cobalt(2+) [cytosol] + H2O [cytosol] => ADP(3-) [cytosol] + cobalt(2+) [periplasm] + hydron [cytosol] + phosphate [cytosol] | several | - | IHPHHPKO_04365 | -
CA2t3pp: calcium (Ca+2) transport out via proton antiport (periplasm) | calcium(2+) [cytosol] + hydron [periplasm] => calcium(2+) [periplasm] + hydron [cytosol] | several | - | IHPHHPKO_02088 | -
NI2t3pp: nickle (Ni+2) transport out via proton antiport (periplasm) | hydron [periplasm] + nickel(2+) [cytosol] => hydron [cytosol] + nickel(2+) [periplasm] | several | - | IHPHHPKO_00171 or IHPHHPKO_01523 | -
NI2uabcpp: nickel transport via ABC system (uptake, periplasm) | ATP(4-) [cytosol] + H2O [cytosol] + nickel(2+) [periplasm] => ADP(3-) [cytosol] + hydron [cytosol] + nickel(2+) [cytosol] + phosphate [cytosol] | several | 3.6.3.24 | (IHPHHPKO_04376 and IHPHHPKO_04372 and IHPHHPKO_04375 and IHPHHPKO_04373 and IHPHHPKO_04374) or IHPHHPKO_00609 | -
NI2abcpp: Nickle (Ni+2) ABC transporter (periplasm) | ATP(4-) [cytosol] + H2O [cytosol] + nickel(2+) [cytosol] => ADP(3-) [cytosol] + hydron [cytosol] + nickel(2+) [periplasm] + phosphate [cytosol] | several | 3.6.3.24 | IHPHHPKO_04365 | -
NI2tpp: nickel (+2) transport in via permease (no H+) | nickel(2+) [periplasm] => nickel(2+) [cytosol] | several | - | IHPHHPKO_00072 | -
MN2t3pp: manganese (Mn+2) transport out via proton antiport (periplasm) | hydron [periplasm] + manganese(2+) [cytosol] => hydron [cytosol] + manganese(2+) [periplasm] | several | - | IHPHHPKO_00171 or IHPHHPKO_01523 | -
MN2tpp: manganese transport in via permease (no H+) | manganese(2+) [periplasm] => manganese(2+) [cytosol] | several | - | IHPHHPKO_03942 | -
PIt2rpp: phosphate reversible transport via symport (periplasm) | hydron [periplasm] + phosphate [periplasm] => hydron [cytosol] + phosphate [cytosol] | several | - | IHPHHPKO_04393 or IHPHHPKO_03893 | -
NO3t7pp: nitrate transport in via nitrite antiport (periplasm) | nitrite [cytosol] + nitrate [periplasm] => nitrite [periplasm] + nitrate [cytosol] | several | - | IHPHHPKO_02096 or IHPHHPKO_02322 | -
ENTERES: Enterochelin Esterase | enterobactin + 3 H2O => 3 N-(2,3-dihydroxybenzoyl)-L-serinate + 3 hydron | cytosol | 3.1.1 | IHPHHPKO_01355 | -
CU1abcpp: Copper (Cu +1) ABC transporter (periplasm) | ATP(4-) [cytosol] + copper(1+) [cytosol] + H2O [cytosol] => ADP(3-) [cytosol] + copper(1+) [periplasm] + hydron [cytosol] + phosphate [cytosol] | several | 3.6.3.54 | IHPHHPKO_01268 | -
HG2abcpp: Mercury (Hg+2) ABC transporter (periplasm) | ATP(4-) [cytosol] + H2O [cytosol] + mercury(2+) [cytosol] => ADP(3-) [cytosol] + hydron [cytosol] + mercury(2+) [periplasm] + phosphate [cytosol] | several | - | IHPHHPKO_04365 | -
AGt3: silver transport out via proton antiport | silver(1+) [cytosol] + hydron [extracellular space] => silver(1+) [extracellular space] + hydron [cytosol] | several | - | IHPHHPKO_01325 and IHPHHPKO_01327 and IHPHHPKO_01326 and IHPHHPKO_01328 | -
NH4tpp: ammonia reversible transport (periplasm) | ammonium [periplasm] <=> ammonium [cytosol] | several | - | IHPHHPKO_01236 | -
PIuabcpp: phosphate transport via ABC system (uptake, periplasm) | ATP(4-) [cytosol] + H2O [cytosol] + phosphate [periplasm] => ADP(3-) [cytosol] + hydron [cytosol] + 2 phosphate [cytosol] | several | 3.6.3.27 | IHPHHPKO_04645 and IHPHHPKO_04647 and IHPHHPKO_04648 and IHPHHPKO_04646 | -
TUNGSabcpp: tungstate transport via ABC system (periplasm) | ATP(4-) [cytosol] + H2O [cytosol] + tungstate [periplasm] => ADP(3-) [cytosol] + hydron [cytosol] + phosphate [cytosol] + tungstate [cytosol] | several | 3.6.3.55 | IHPHHPKO_01535 and IHPHHPKO_01536 and IHPHHPKO_01534 | -
MOBDabcpp: molybdate transport via ABC system (periplasm) | ATP(4-) [cytosol] + H2O [cytosol] + molybdate [periplasm] => ADP(3-) [cytosol] + hydron [cytosol] + molybdate [cytosol] + phosphate [cytosol] | several | 3.6.3.29 | (IHPHHPKO_01535 and IHPHHPKO_01536 and IHPHHPKO_01534) or (IHPHHPKO_03292 and IHPHHPKO_03293 and IHPHHPKO_03294 and IHPHHPKO_00174) or (IHPHHPKO_03295 and IHPHHPKO_03292 and IHPHHPKO_03293 and IHPHHPKO_03294) | -
MG2uabcpp: Magnesium (Mg+2) ABC transporter (ubtake, periplasm) | ATP(4-) [cytosol] + H2O [cytosol] + magnesium(2+) [periplasm] => ADP(3-) [cytosol] + hydron [cytosol] + magnesium(2+) [cytosol] + phosphate [cytosol] | several | 3.6.3.2 | IHPHHPKO_00609 | -
MG2tpp: magnesium (+2) transport in via diffusion | magnesium(2+) [periplasm] => magnesium(2+) [cytosol] | several | - | IHPHHPKO_00072 | -
SELabcpp: selenatenate transport via ABC system (periplasm) | ATP(4-) [cytosol] + H2O [cytosol] + selenate [periplasm] => ADP(3-) [cytosol] + hydron [cytosol] + phosphate [cytosol] + selenate [cytosol] | several | - | (IHPHHPKO_03293 and IHPHHPKO_03292 and IHPHHPKO_03295 and IHPHHPKO_03294) or (IHPHHPKO_03293 and IHPHHPKO_03292 and IHPHHPKO_00174 and IHPHHPKO_03294) | -
SELR: selenate reductase | menaquinol-8 + selenate => H2O + menaquinone-8 + selenite(2-) | cytosol | - | IHPHHPKO_02408 and IHPHHPKO_02409 and IHPHHPKO_02407 and IHPHHPKO_02406 | -
CLtipp: chloride ion transport in via diffusion (periplasm) | chloride [periplasm] => chloride [cytosol] | several | - | IHPHHPKO_02411 | -
PItpp: phosphate export via facillated diffusion (periplasm) | phosphate [cytosol] => phosphate [periplasm] | several | - | IHPHHPKO_00276 | -
AMPNTAT: aminoalkylphosphonate N-acetyltransferase | acetyl-CoA(4-) + (aminomethyl)phosphonate(1-) => (acetamidomethyl)phosphonate(1-) + coenzyme A(4-) | cytosol | - | IHPHHPKO_00358 | -
SLNTabcpp: selenite ABC transporter (periplasm) | ATP(4-) [cytosol] + H2O [cytosol] + selenite(2-) [periplasm] => ADP(3-) [cytosol] + hydron [cytosol] + phosphate [cytosol] + selenite(2-) [cytosol] | several | - | (IHPHHPKO_03293 and IHPHHPKO_03292 and IHPHHPKO_03295 and IHPHHPKO_03294) or (IHPHHPKO_03293 and IHPHHPKO_03292 and IHPHHPKO_00174 and IHPHHPKO_03294) | -
O2tpp: o2 transport via diffusion (periplasm) | dioxygen [periplasm] <=> dioxygen [cytosol] | several | - | none (spontaneous) | -
H2SO: Hydrogen sulfide oxidation | hydrogen sulfide + 2 dioxygen => 2 hydron + sulfate | cytosol | - | - | -
NOtpp: NO transport (diffusion) | nitric oxide [periplasm] <=> nitric oxide [cytosol] | several | - | none (spontaneous) | -
N2Otpp: nitrious oxide transport (diffusion) | dinitrogen oxide [periplasm] <=> dinitrogen oxide [cytosol] | several | - | none (spontaneous) | -
SO2tpp: SO2 transport via diffusion (periplasm) | sulfur dioxide [periplasm] <=> sulfur dioxide [cytosol] | several | - | none (spontaneous) | -